Alanine, aspartate and glutamate metabolism in Enterococcus faecalis
Subsystem of Enterococcus_faecalis (RamanLab/Metabolic-Modelling-of-the-ISS-Microbiome), a genome-scale metabolic model of Enterococcus faecalis. It holds 5 reactions and 6 genes.
The model file names no subsystems; reactions are grouped by the subsystem or pathway that their identifiers have in BiGG, VMH, KEGG or MetaCyc, so a group may be only a fragment of its pathway.

reaction | equation | compartment | EC | gene rule | PMID
rxn00272_c0: L-Alanine:glyoxylate aminotransferase | L-Alanine + Glyoxalate ⇌ Pyruvate + Glycine | cytosol | 2.6.1.44 | EA94_RS11595 | -
rxn00342_c0: L-Asparagine amidohydrolase | H2O + L-Asparagine → NH3 + L-Aspartate | cytosol | 3.5.1.38, 3.5.1.1 | EA94_RS00665 | -
rxn00260_c0: L-Aspartate:2-oxoglutarate aminotransferase | 2-Oxoglutarate + L-Aspartate ⇌ L-Glutamate + Oxaloacetate | cytosol | 2.6.1.1 | EA94_RS05435 and EA94_RS09930 | -
rxn00187_c0: L-Glutamate:ammonia ligase (ADP-forming) | ATP + NH3 + L-Glutamate → ADP + Phosphate + L-Glutamine + H+ | cytosol | 6.3.1.2 | EA94_RS04870 | -
rxn00184_c0: L-Glutamate:NADP+ oxidoreductase (deaminating) | H2O + NADP + L-Glutamate ⇌ NADPH + NH3 + 2-Oxoglutarate + H+ | cytosol | 1.4.1.3, 1.4.1.4 | EA94_RS01960 | -

Genes: EA94_RS11595, EA94_RS04870, EA94_RS01960, EA94_RS05435, EA94_RS09930, EA94_RS00665